A KEGG organism pathway
Organism: Vibrio parahaemolyticus O1:K33 CDC_K4557 (Prokaryotes > Bacteria > other Gammaproteobacteria > Vibrio)
Derived from the reference map by orthology, which does not show that the pathway is active here.

Reaction sequence 1
1) L-Aspartate => 4-Phospho-L-aspartate. ATP + L-Aspartate <=> ADP + 4-Phospho-L-aspartate (R00480, EC 2.7.2.4). Catalysed by aspartate kinase: M636_08225, M636_09170, M636_13475; bifunctional aspartokinase / homoserine dehydrogenase 1: thrA (M636_19355); bifunctional aspartokinase / homoserine dehydrogenase 2: metL (M636_23645).
2) 4-Phospho-L-aspartate => L-Aspartate 4-semialdehyde. L-Aspartate 4-semialdehyde + Orthophosphate + NADP+ <=> 4-Phospho-L-aspartate + NADPH + H+ (R02291, EC 1.2.1.11). Catalysed by aspartate-semialdehyde dehydrogenase: M636_10960, M636_11225.
3) L-Aspartate 4-semialdehyde => (2S,4S)-4-Hydroxy-2,3,4,5-tetrahydrodipicolinate. L-Aspartate 4-semialdehyde + Pyruvate <=> (2S,4S)-4-Hydroxy-2,3,4,5-tetrahydrodipicolinate + H2O (R10147, EC 4.3.3.7). Catalysed by 4-hydroxy-tetrahydrodipicolinate synthase: M636_10560.
4) (2S,4S)-4-Hydroxy-2,3,4,5-tetrahydrodipicolinate => 2,3,4,5-Tetrahydrodipicolinate. 2,3,4,5-Tetrahydrodipicolinate + NAD+ + H2O <=> (2S,4S)-4-Hydroxy-2,3,4,5-tetrahydrodipicolinate + NADH + H+ (R04198, EC 1.17.1.8). Catalysed by 4-hydroxy-tetrahydrodipicolinate reductase: M636_19475. Alternatively: 2,3,4,5-Tetrahydrodipicolinate + NADP+ + H2O <=> (2S,4S)-4-Hydroxy-2,3,4,5-tetrahydrodipicolinate + NADPH + H+ (R04199, EC 1.17.1.8). Catalysed by 4-hydroxy-tetrahydrodipicolinate reductase: M636_19475.
5) 2,3,4,5-Tetrahydrodipicolinate => N-Succinyl-2-L-amino-6-oxoheptanedioate. Succinyl-CoA + 2,3,4,5-Tetrahydrodipicolinate + H2O <=> CoA + N-Succinyl-2-L-amino-6-oxoheptanedioate (R04365, EC 2.3.1.117). Catalysed by 2,3,4,5-tetrahydropyridine-2,6-dicarboxylate N-succinyltransferase: M636_10030.
6) N-Succinyl-2-L-amino-6-oxoheptanedioate <=> N-Succinyl-LL-2,6-diaminoheptanedioate. N-Succinyl-LL-2,6-diaminoheptanedioate + 2-Oxoglutarate <=> N-Succinyl-2-L-amino-6-oxoheptanedioate + L-Glutamate (R04475, EC 2.6.1.17). Catalysed by acetylornithine/N-succinyldiaminopimelate aminotransferase: argD (M636_23490).
7) N-Succinyl-LL-2,6-diaminoheptanedioate => LL-2,6-Diaminoheptanedioate. N-Succinyl-LL-2,6-diaminoheptanedioate + H2O <=> Succinate + LL-2,6-Diaminoheptanedioate (R02734, EC 3.5.1.18). Catalysed by succinyl-diaminopimelate desuccinylase: M636_10580.
8) LL-2,6-Diaminoheptanedioate <=> meso-2,6-Diaminoheptanedioate (R02735, EC 5.1.1.7). Catalysed by diaminopimelate epimerase: dapF (M636_22360).
9) meso-2,6-Diaminoheptanedioate => L-Lysine. meso-2,6-Diaminoheptanedioate <=> L-Lysine + CO2 (R00451, EC 4.1.1.20). Catalysed by diaminopimelate decarboxylase: M636_07120, M636_22355.

Further reactions
- 2-Oxoadipate <=> L-2-Aminoadipate. L-2-Aminoadipate + 2-Oxoglutarate <=> 2-Oxoadipate + L-Glutamate (R01939, EC 2.6.1.39). Catalysed by 2-aminoadipate transaminase: M636_01275.
- meso-2,6-Diaminoheptanedioate => UDP-N-acetylmuramoyl-L-alanyl-gamma-D-glutamyl-meso-2,6-diaminopimelate. ATP + UDP-N-acetylmuramoyl-L-alanyl-D-glutamate + meso-2,6-Diaminoheptanedioate <=> ADP + Orthophosphate + UDP-N-acetylmuramoyl-L-alanyl-gamma-D-glutamyl-meso-2,6-diaminopimelate (R02788, EC 6.3.2.13). Catalysed by UDP-N-acetylmuramoyl-L-alanyl-D-glutamate--2,6-diaminopimelate ligase: murE (M636_19545).
- UDP-N-acetylmuramoyl-L-alanyl-gamma-D-glutamyl-meso-2,6-diaminopimelate => UDP-N-acetylmuramoyl-L-alanyl-D-glutamyl-6-carboxy-L-lysyl-D-alanyl-D-alanine. ATP + UDP-N-acetylmuramoyl-L-alanyl-gamma-D-glutamyl-meso-2,6-diaminopimelate + D-Alanyl-D-alanine <=> ADP + Orthophosphate + UDP-N-acetylmuramoyl-L-alanyl-D-glutamyl-6-carboxy-L-lysyl-D-alanyl-D-alanine (R04617, EC 6.3.2.10). Catalysed by UDP-N-acetylmuramoyl-tripeptide--D-alanyl-D-alanine ligase: murF (M636_19540).
- L-Homoserine <=> L-Aspartate 4-semialdehyde. L-Homoserine + NAD+ <=> L-Aspartate 4-semialdehyde + NADH + H+ (R01773, EC 1.1.1.3). Catalysed by bifunctional aspartokinase / homoserine dehydrogenase 1: thrA; bifunctional aspartokinase / homoserine dehydrogenase 2: metL.
- L-Homoserine <=> L-Aspartate 4-semialdehyde. L-Homoserine + NADP+ <=> L-Aspartate 4-semialdehyde + NADPH + H+ (R01775, EC 1.1.1.3). Catalysed by bifunctional aspartokinase / homoserine dehydrogenase 1: thrA; bifunctional aspartokinase / homoserine dehydrogenase 2: metL.

Compounds on the reference map, across all species
Acetyl-CoA; 2-Oxoglutarate; L-Lysine; L-Aspartate; L-Homoserine; 2-Oxoadipate; L-Aspartate 4-semialdehyde; N6-(L-1,3-Dicarboxypropyl)-L-lysine; LL-2,6-Diaminoheptanedioate; meso-2,6-Diaminoheptanedioate; L-2-Aminoadipate; (R)-2-Hydroxybutane-1,2,4-tricarboxylate; 4-Phospho-L-aspartate; L-2-Amino-6-oxoheptanedioate; 2,3,4,5-Tetrahydrodipicolinate; (Z)-But-1-ene-1,2,4-tricarboxylate; L-2-Aminoadipate 6-semialdehyde; N6-Acetyl-LL-2,6-diaminoheptanedioate; N-Succinyl-LL-2,6-diaminoheptanedioate; N-Succinyl-2-L-amino-6-oxoheptanedioate; UDP-N-acetylmuramoyl-L-alanyl-gamma-D-glutamyl-meso-2,6-diaminopimelate; UDP-N-acetylmuramoyl-L-alanyl-D-glutamyl-6-carboxy-L-lysyl-D-alanyl-D-alanine; alpha-Aminoadipoyl-S-acyl enzyme; N-Acetyl-L-2-amino-6-oxopimelate; L-2-Aminoadipate adenylate; Homoisocitrate; L-Pyrrolysine; LysW-gamma-L-alpha-aminoadipate; LysW-gamma-L-alpha-aminoadipyl 6-phosphate; LysW-gamma-L-alpha-aminoadipate 6-semialdehyde; LysW-gamma-L-lysine; (2S,4S)-4-Hydroxy-2,3,4,5-tetrahydrodipicolinate; (2R,3R)-3-Methylornithine; (2R,3R)-3-Methylornithinyl-N6-lysine; (2R,3R)-3-Methylglutamyl-5-semialdehyde-N6-lysine

The pathway described above: Lysine biosynthesis - Vibrio parahaemolyticus O1:K33 CDC_K4557
KEGG pathway vpk00300
Class: Metabolism > Amino acid metabolism

Modules complete in this genome
- Lysine biosynthesis, succinyl-DAP pathway, aspartate => lysine (M00016)

Related pathways
- Glycolysis / Gluconeogenesis; Citrate cycle (TCA cycle); Alanine, aspartate and glutamate metabolism; Glycine, serine and threonine metabolism; Lysine degradation; Peptidoglycan biosynthesis; Pyruvate metabolism
